Lactobacillus ruminis ATCC 25644 (Tjmoutinho/Lactobacillus): One carbon pool by folate
Organism: Ligilactobacillus ruminis ATCC 25644
10 reactions and 6 genes.
The model file names no subsystems; reactions are grouped by the subsystem or pathway that their identifiers have in BiGG, VMH, KEGG or MetaCyc, so a group may be only a fragment of its pathway.

1. 5,10-methylenetetrahydrofolate:NADP+ oxidoreductase (rxn00907_c), EC 1.5.1.5
   NADP + 5-10-Methylenetetrahydrofolate <=> NADPH + 5-10-Methenyltetrahydrofolate  (cytosol)
   Genes: 525362_._3_._peg_._855 and 525362_._3_._peg_._855

2. 5,10-Methenyltetrahydrofolate 5-hydrolase(decyclizing) (rxn01211_c), EC 3.5.4.9
   H2O + 5-10-Methenyltetrahydrofolate <=> H+ + 10-Formyltetrahydrofolate  (cytosol)
   Genes: 525362_._3_._peg_._939 or (525362_._3_._peg_._855 and 525362_._3_._peg_._855)

3. Formate:tetrahydrofolate ligase (ADP-forming) (rxn00690_c), EC 6.3.4.3
   ATP + Formate + Tetrahydrofolate <=> ADP + Phosphate + 10-Formyltetrahydrofolate  (cytosol)
   Genes: 525362_._3_._peg_._939

4. rxn03005 (rxn03005_c), EC 2.1.2.2
   2 H+ + Tetrahydrofolate + N-Formyl-GAR <=> H2O + 5-10-Methenyltetrahydrofolate + GAR  (cytosol)
   Genes: 525362_._3_._peg_._1207

5. S-Aminomethyldihydrolipoylprotein:(6S)-tetrahydrofolate aminomethyltransferase (ammonia-forming) (rxn01652_c), EC 2.1.2.10
   H2O + 5-10-Methenyltetrahydrofolate <=> H+ + 5-Formyltetrahydrofolate  (cytosol)
   Genes: 525362_._3_._peg_._1207

6. 5-Formyltetrahydrofolate:L-glutamate N-formiminotransferase (rxn02283_c), EC 2.1.2.5
   L-Glutamate + 5-Formyltetrahydrofolate <=> H+ + Tetrahydrofolate + N-Formyl-L-glutamate  (cytosol)
   Genes: 525362_._3_._peg_._1504

7. 5,6,7,8-Tetrahydrofolate:NADP+ oxidoreductase (rxn00686_c), EC 1.5.1.3
   NADP + Tetrahydrofolate <=> NADPH + H+ + Dihydrofolate  (cytosol)
   Genes: 525362_._3_._peg_._997

8. Dihydrofolate:NADP+ oxidoreductase (rxn01602_c), EC 1.5.1.3
   NADP + Dihydrofolate <=> NADPH + H+ + Folate  (cytosol)
   Genes: 525362_._3_._peg_._997

9. 5-Formyltetrahydrofolate cyclo-ligase (ADP-forming) (rxn01653_c), EC 6.3.3.2
   ATP + 5-Formyltetrahydrofolate => ADP + Phosphate + 5-10-Methenyltetrahydrofolate  (cytosol)
   Genes: 525362_._3_._peg_._1480

10. 5-methyltetrahydrofolate:NADP+ oxidoreductase (rxn00910_c), EC 1.5.1.20
   NADPH + H+ + 5-10-Methylenetetrahydrofolate => NADP + 5-Methyltetrahydrofolate  (cytosol)

Genes: 525362_._3_._peg_._855, 525362_._3_._peg_._1504, 525362_._3_._peg_._939, 525362_._3_._peg_._1480, 525362_._3_._peg_._1207, 525362_._3_._peg_._997